Organism: Bos taurus
Category: Metabolic
Propagated by homology from PW042966

Description:
A triglyceride (TG, triacylglycerol, TAG, or triacylglyceride) is an ester derived from glycerol and three fatty acids. Triglycerides are the main constituents of body fat in humans and other animals, as well as vegetable fat. They are also present in the blood to enable the bidirectional transference of adipose fat and blood glucose from the liver, and are a major component of human skin oils. (Wikipedia) De novo biosynthesis of triglycerides is also known as the phosphatidic acid pathway, and it is mainly associated with the liver and adipose tissue. All membrane-localized enzymes are coloured dark green in the image. First, dihydroxyacetone phosphate (or glycerone phosphate) from glycolysis is used by the cytosolic enzyme glycerol-3-phosphate dehydrogenase [NAD(+)] to synthesize sn-glycerol 3-phosphate. Second, the mitochondrial outer membrane enzyme glycerol-3-phosphate acyltransferase esterifies an acyl-group to the sn-1 position of sn-glycerol 3-phosphate to form 1-acyl-sn-glycerol 3-phosphate (lysophosphatidic acid or LPA). The next three steps are localized to the endoplasmic reticulum membrane. The enzyme 1-acyl-sn-glycerol-3-phosphate acyltransferase converts LPA into phosphatidic acid (1,2-diacyl-sn-glycerol 3-phosphate) by esterifying an acyl-group to the sn-2 position of the glycerol backbone. Next, magnesium-dependent phosphatidate phosphatase catalyzes the conversion of phosphatidic acid into diacylglycerol. Last, the enzyme diacylglycerol O-acyltransferase synthesizes triacylglycerol from diacylglycerol and a fatty acyl-CoA.

Proteins:
Glycerol-3-phosphate dehydrogenase [NAD(+)], cytoplasmic (GPD1, Q5EA88)

Metabolites:
Anteisoheneicosanoyl-CoA; Coenzyme A; DG(i-22:0/a-21:0/0:0); Dihydroxyacetone phosphate; Glycerol 3-phosphate; Hydrogen Ion; Isodocosanoyl-CoA; Isotridecanoyl-CoA; LysoPA(i-22:0/0:0); NAD; NADH; PA(i-22:0/a-21:0); Phosphate; TG(i-22:0/a-21:0/i-13:0); Water

Reactions among these elements:
1. Dihydroxyacetone phosphate + NADH => Glycerol 3-phosphate + NAD; catalyst: Glycerol-3-phosphate dehydrogenase [NAD(+)], cytoplasmic (GPD1)
2. Isodocosanoyl-CoA + Glycerol 3-phosphate => Coenzyme A + LysoPA(i-22:0/0:0); catalyst: Glycerol-3-phosphate acyltransferase (GNPAT)
3. LysoPA(i-22:0/0:0) + Anteisoheneicosanoyl-CoA => Coenzyme A + PA(i-22:0/a-21:0); catalyst: 1-Acyl-sn-glycerol-3-phosphate acyltransferase
4. PA(i-22:0/a-21:0) + Water => DG(i-22:0/a-21:0/0:0) + Phosphate; catalyst: Phosphatidate phosphatase
5. DG(i-22:0/a-21:0/0:0) + Isotridecanoyl-CoA => TG(i-22:0/a-21:0/i-13:0) + Coenzyme A; catalyst: Diacylglycerol O-acyltransferase

Pathway: De Novo Triacylglycerol Biosynthesis TG(i-22:0/a-21:0/i-13:0) (PW167056)